One subsystem of filtered-Reactions.tbl (DriesClose/Validation-PaRMMoSaHN), a genome-scale metabolic model of an organism or community that the file does not name: 17 reactions and 5 genes.

1. ATP:pyruvate 2-O-phosphotransferase, EC 2.7.1.40
   H+ + ADP + Phosphoenolpyruvate → Pyruvate + ATP  (cytosol)
   Genes: EABAIN_07170

2. L-Alanine:2-oxoglutarate aminotransferase, EC 2.6.1.2
   2-Oxoglutarate + L-Alanine ⇌ Pyruvate + L-Glutamate  (cytosol)
   Genes: EABAIN_00975

3. L-Aspartate:2-oxoglutarate aminotransferase, EC 2.6.1.1
   2-Oxoglutarate + L-Aspartate ⇌ L-Glutamate + Oxaloacetate  (cytosol)
   Genes: EABAIN_00200 or EABAIN_00975 or EABAIN_10010

4. L-Phenylalanine:2-oxoglutarate aminotransferase, EC 2.6.1.1, 2.6.1.57, 2.6.1.27
   2-Oxoglutarate + L-Phenylalanine ⇌ L-Glutamate + Phenylpyruvate  (cytosol)
   Genes: EABAIN_00200 or EABAIN_00975 or EABAIN_10010

5. L-Tyrosine:2-oxoglutarate aminotransferase, EC 2.6.1.1
   2-Oxoglutarate + L-Tyrosine ⇌ L-Glutamate + p-hydroxyphenylpyruvate  (cytosol)
   Genes: EABAIN_00200 or EABAIN_00975 or EABAIN_10010

6. L-Cysteine:2-oxoglutarate aminotransferase, EC 2.6.1.1
   2-Oxoglutarate + L-Cysteine ⇌ L-Glutamate + Mercaptopyruvate  (cytosol)
   Genes: EABAIN_00200 or EABAIN_00975 or EABAIN_10010

7. L-Cysteate:2-oxoglutarate aminotransferase, EC 2.6.1.1
   2-Oxoglutarate + L-Cysteate ⇌ L-Glutamate + 3-Sulfopyruvate  (cytosol)
   Genes: EABAIN_00200 or EABAIN_00975 or EABAIN_10010

8. 3-Sulfino-L-alanine:2-oxoglutarate aminotransferase, EC 2.6.1.1
   2-Oxoglutarate + 3-Sulfinoalanine ⇌ L-Glutamate + 3-Sulfinopyruvate  (cytosol)
   Genes: EABAIN_00200 or EABAIN_00975 or EABAIN_10010

9. L-erythro-4-Hydroxyglutamate:2-oxoglutarate aminotransferase, EC 2.6.1.1
   2-Oxoglutarate + (2S,4R)-2-amino-4-hydroxypentanedioate ⇌ L-Glutamate + (2R)-2-hydroxy-4-oxopentanedioate  (cytosol)
   Genes: EABAIN_00200 or EABAIN_00975 or EABAIN_10010

10. alanine racemase, EC 5.1.1.10, 5.1.1.1
   L-Alanine ⇌ D-Alanine  (cytosol)
   Genes: EABAIN_04520

11. GTP:pyruvate 2-O-phosphotransferase, EC 2.7.1.40
   H+ + Phosphoenolpyruvate + GDP → Pyruvate + GTP  (cytosol)
   Genes: EABAIN_07170

12. CTP:pyruvate 2-O-phosphotransferase, EC 2.7.1.40
   H+ + Phosphoenolpyruvate + CDP → Pyruvate + CTP  (cytosol)
   Genes: EABAIN_07170

13. UTP:pyruvate 2-O-phosphotransferase, EC 2.7.1.40
   H+ + UDP + Phosphoenolpyruvate → Pyruvate + UTP  (cytosol)
   Genes: EABAIN_07170

14. ITP:pyruvate 2-O-phosphotransferase, EC 2.7.1.40
   H+ + Phosphoenolpyruvate + IDP → Pyruvate + ITP  (cytosol)
   Genes: EABAIN_07170

15. dATP:pyruvate 2-O-phosphotransferase, EC 2.7.1.40
   H+ + Phosphoenolpyruvate + dADP → Pyruvate + dATP  (cytosol)
   Genes: EABAIN_07170

16. dGTP:pyruvate 2-O-phosphotransferase, EC 2.7.1.40
   H+ + Phosphoenolpyruvate + dGDP → Pyruvate + dGTP  (cytosol)
   Genes: EABAIN_07170

17. NTP:pyruvate O2-phosphotransferase, EC 2.7.1.40
   H+ + Phosphoenolpyruvate + NDP → Pyruvate + NTP  (cytosol)
   Genes: EABAIN_07170

Genes: EABAIN_07170, EABAIN_00975, EABAIN_00200, EABAIN_10010, EABAIN_04520

Subsystem: anaerobic energy metabolism (invertebrates, cytosol)